SRR9275431.asm1 (Gibbons-Lab/2021_microbiome_course_data): Iron uptake and metabolism
Organism: an organism or community that the file does not name
8 reactions and 4 genes.
The model file names no subsystems; reactions are grouped by the subsystem or pathway that their identifiers have in BiGG, VMH, KEGG or MetaCyc, so a group may be only a fragment of its pathway.

- Carboxymycobactin T (R=8 carbon, final carbon is carboxyl group) [cytosol] + H+ [periplasm] => Carboxymycobactin T (R=8 carbon, final carbon is carboxyl group) [periplasm] + H+ [cytosol]. Carboxymycobactin secretion  to periplasm, no gene assigned.
- Carboxymycobactin T (R=8 carbon, final carbon is carboxyl group) [periplasm] + H+ [periplasm] => Carboxymycobactin T (R=8 carbon, final carbon is carboxyl group) [extracellular space] + H+ [cytosol]. Carboxymycobactin secretion  to extracellular, no gene assigned.
- ATP [cytosol] + Fe(III)dicitrate [periplasm] + H2O [cytosol] => ADP [cytosol] + Fe(III)dicitrate [cytosol] + H+ [cytosol] + Phosphate [cytosol]. Iron transport from ferric dicitrate via ABC system  periplasm, encoded by k141_123_13 and k141_23_3.
- 2 Citrate + Iron (Fe3+) <=> Fe(III)dicitrate in the cytosol. Ferric dicitrate chelation, spontaneous (no gene).
- Ferrypyoverdine P putida KT2440 specific [extracellular space] + H+ [periplasm] => Ferrypyoverdine P putida KT2440 specific [periplasm] + H+ [cytosol]. Ferrypioverdine  Pputida specific  Ton dependent transport, no gene assigned.
- 2 Ferrypyoverdine P putida KT2440 specific + Reduced pyrroloquinoline-quinone <=> 2 Fe2+ + 2 H+ + Pyrroloquinoline-quinone + 2 Pyoverdine P putida specific in the periplasm. Ferrypyoverdine  dissociation reduction  Pputida specific, no gene assigned.
- ATP [cytosol] + H2O [cytosol] + Pyoverdine P putida specific [periplasm] => ADP [cytosol] + H+ [cytosol] + Phosphate [cytosol] + Pyoverdine P putida specific [extracellular space]. Pyoverdine export system, encoded by k141_116_5 and k141_159_6.
- Iron (Fe3+) + Pyoverdine P putida specific <=> Ferrypyoverdine P putida KT2440 specific in the extracellular space. Ferripyoverdine complex formation  P putida KT2440 specific, spontaneous (no gene).

Genes: k141_123_13, k141_23_3, k141_116_5, k141_159_6